One subsystem of Path2Models BMID000000142588, a genome-scale metabolic model of Terriglobus roseus (strain DSM 18391 / NRRL B-41598 / KBS 63): 2 reactions and 4 genes.
The model assigns no subsystems; reactions are grouped by the KEGG pathway of their KEGG reaction, so a group may be only a fragment of its pathway. Arrows are two-way because the pipeline did not curate directions.

1. L-Phenylalanine:2-oxoglutarate aminotransferase, EC 2.6.1.1, 2.6.1.24, 2.6.1.42, 2.6.1.5, 2.6.1.57, 2.6.1.58, 2.6.1.60, 2.6.1.7, 2.6.1.9
   2-oxoglutarate + L-phenylalanine <-> keto-phenylpyruvate + L-glutamate  (intracellular)
   Genes: Terro_2077 or Terro_2443 or Terro_3622 or Terro_3792
   KEGG R00694

2. L-phenylalanine:pyruvate aminotransferase, EC 2.6.1.58
   pyruvate + L-phenylalanine <-> keto-phenylpyruvate + L-alanine zwitterion  (intracellular)
   Genes: Terro_2077 or Terro_2443 or Terro_3622 or Terro_3792
   KEGG R00692

Subsystem: Tropane, piperidine and pyridine alkaloid biosynthesis